KBase model GCF_001314975.1: Alternate Carbon Metabolism
Organism: Bacteroides thetaiotaomicron
4 reactions and 32 genes.
The model file names no subsystems; reactions are grouped by the subsystem or pathway that their identifiers have in BiGG, VMH, KEGG or MetaCyc, so a group may be only a fragment of its pathway.

- H2O + LACT ⇌ D-Glucose + Galactose in the cytosol. Lactose galactohydrolase (EC 3.2.1.108, 3.2.1.23), encoded by Btheta7330_RS24380 and Btheta7330_RS14100 and Btheta7330_RS01050 and Btheta7330_RS06035 and Btheta7330_RS01180 and Btheta7330_RS12600 and Btheta7330_RS15140 and Btheta7330_RS22405 and Btheta7330_RS24140 and Btheta7330_RS12650 and Btheta7330_RS04505 and Btheta7330_RS16075 and Btheta7330_RS05995 and Btheta7330_RS19220 and Btheta7330_RS20260 and Btheta7330_RS00630 and Btheta7330_RS01965 and Btheta7330_RS00140 and Btheta7330_RS11540 and Btheta7330_RS23270 and Btheta7330_RS04110 and Btheta7330_RS19215 and Btheta7330_RS24385 and Btheta7330_RS06930 and Btheta7330_RS12665 and Btheta7330_RS18770 and Btheta7330_RS19070 and Btheta7330_RS12645 and Btheta7330_RS19195 and Btheta7330_RS16160.
- Maltose + Maltohexaose ⇌ D-Glucose + Maltoheptaose in the cytosol. Amylomaltase (maltohexaose) (EC 2.4.1.25), encoded by Btheta7330_RS04335.
- Acetyl-CoA + Maltose → CoA + Acetyl-maltose in the cytosol. Acetyl-CoA:maltose O-acetyltransferase (EC 2.3.1.79), encoded by Btheta7330_RS02220.
- 2 H+ + UMP + N-Acetyl-D-glucosamine1-phosphate → H2O + UDP-N-acetylglucosamine in the cytosol. UDP-N-acetyl-D-glucosamine pyrophosphohydrolase (periplasm) (EC 3.6.1.45), no gene assigned.

Genes: Btheta7330_RS24380, Btheta7330_RS14100, Btheta7330_RS01050, Btheta7330_RS06035, Btheta7330_RS01180, Btheta7330_RS12600, Btheta7330_RS15140, Btheta7330_RS22405, Btheta7330_RS24140, Btheta7330_RS12650, Btheta7330_RS04505, Btheta7330_RS16075, Btheta7330_RS05995, Btheta7330_RS19220, Btheta7330_RS20260, Btheta7330_RS00630, Btheta7330_RS01965, Btheta7330_RS00140, Btheta7330_RS11540, Btheta7330_RS23270, Btheta7330_RS04110, Btheta7330_RS19215, Btheta7330_RS24385, Btheta7330_RS06930, Btheta7330_RS12665, Btheta7330_RS18770, Btheta7330_RS19070, Btheta7330_RS12645, Btheta7330_RS19195, Btheta7330_RS16160, Btheta7330_RS02220, Btheta7330_RS04335